Path2Models BMID000000141001: Arachidonic acid metabolism
Organism: Maribacter sp. (strain HTCC2170 / KCCM 42371)
1 reaction and 1 gene.
The model assigns no subsystems; reactions are grouped by the KEGG pathway of their KEGG reaction, so a group may be only a fragment of its pathway. Arrows are two-way because the pipeline did not curate directions.

1. (5-Glutamyl)-peptide:amino-acid 5-glutamyltransferase, EC 2.3.2.2
   H(+) + an L-amino acid + leukotriene C4 <=> 5-L-glutamyl amino acid + leukotriene D4  (intracellular)
   Genes: FB2170_15563
   KEGG R03867